# Terpenoid backbone biosynthesis - Leisingera sp. NJS201
KEGG pathway lev00900
Organism: Leisingera sp. NJS201 (Prokaryotes > Bacteria > Alphaproteobacteria > Leisingera)
The steps and any description are KEGG's general ones. This genome's genes are matched to them by orthology.
Class: Metabolism > Metabolism of terpenoids and polyketides

C10-C20 isoprenoid biosynthesis, bacteria (module M00364, complete in this genome):
(1) Dimethylallyl diphosphate + Isopentenyl diphosphate => Geranyl diphosphate. Dimethylallyl diphosphate + Isopentenyl diphosphate <=> Diphosphate + Geranyl diphosphate (R01658, EC 2.5.1.1). Catalysed by farnesyl diphosphate synthase: ETW23_19745.
(2) Geranyl diphosphate + Isopentenyl diphosphate => trans,trans-Farnesyl diphosphate. Geranyl diphosphate + Isopentenyl diphosphate <=> Diphosphate + trans,trans-Farnesyl diphosphate (R02003, EC 2.5.1.10). Catalysed by farnesyl diphosphate synthase: ETW23_19745.
(3) trans,trans-Farnesyl diphosphate + Isopentenyl diphosphate => Geranylgeranyl diphosphate. Reaction R02061. No gene is listed for this step.

C5 isoprenoid biosynthesis, non-mevalonate pathway (module M00096, partly present):
(1) D-Glyceraldehyde 3-phosphate + Pyruvate <=> 1-Deoxy-D-xylulose 5-phosphate. Reaction R05636. No gene is listed for this step.
(2) 1-Deoxy-D-xylulose 5-phosphate => 2-C-Methyl-D-erythritol 4-phosphate. 2-C-Methyl-D-erythritol 4-phosphate + NADP+ <=> 1-Deoxy-D-xylulose 5-phosphate + NADPH + H+ (R05688, EC 1.1.1.267). Catalysed by 1-deoxy-D-xylulose-5-phosphate reductoisomerase: ETW23_08755.
(3) 2-C-Methyl-D-erythritol 4-phosphate => 4-(Cytidine 5'-diphospho)-2-C-methyl-D-erythritol. 2-C-Methyl-D-erythritol 4-phosphate + CTP <=> 4-(Cytidine 5'-diphospho)-2-C-methyl-D-erythritol + Diphosphate (R05633, EC 2.7.7.60). Catalysed by 2-C-methyl-D-erythritol 4-phosphate cytidylyltransferase / 2-C-methyl-D-erythritol 2,4-cyclodiphosphate synthase: ETW23_09020.
(4) 4-(Cytidine 5'-diphospho)-2-C-methyl-D-erythritol => 2-Phospho-4-(cytidine 5'-diphospho)-2-C-methyl-D-erythritol. 4-(Cytidine 5'-diphospho)-2-C-methyl-D-erythritol + ATP <=> 2-Phospho-4-(cytidine 5'-diphospho)-2-C-methyl-D-erythritol + ADP (R05634, EC 2.7.1.148). Catalysed by 4-diphosphocytidyl-2-C-methyl-D-erythritol kinase: ETW23_16260.
(5) 2-Phospho-4-(cytidine 5'-diphospho)-2-C-methyl-D-erythritol => 2-C-Methyl-D-erythritol 2,4-cyclodiphosphate. 2-Phospho-4-(cytidine 5'-diphospho)-2-C-methyl-D-erythritol <=> 2-C-Methyl-D-erythritol 2,4-cyclodiphosphate + CMP (R05637, EC 4.6.1.12). Catalysed by 2-C-methyl-D-erythritol 4-phosphate cytidylyltransferase / 2-C-methyl-D-erythritol 2,4-cyclodiphosphate synthase: ETW23_09020.
(6) 2-C-Methyl-D-erythritol 2,4-cyclodiphosphate => 1-Hydroxy-2-methyl-2-butenyl 4-diphosphate. 2-C-Methyl-D-erythritol 2,4-cyclodiphosphate + 2 Reduced ferredoxin <=> 1-Hydroxy-2-methyl-2-butenyl 4-diphosphate + H2O + 2 Oxidized ferredoxin (R08689, EC 1.17.7.1). Catalysed by (E)-4-hydroxy-3-methylbut-2-enyl-diphosphate synthase: ETW23_07435. Alternatively: 1-Hydroxy-2-methyl-2-butenyl 4-diphosphate + H2O + Oxidized flavodoxin <=> 2-C-Methyl-D-erythritol 2,4-cyclodiphosphate + Reduced flavodoxin (R10859, EC 1.17.7.3). Catalysed by (E)-4-hydroxy-3-methylbut-2-enyl-diphosphate synthase: ETW23_07435.
(7) 1-Hydroxy-2-methyl-2-butenyl 4-diphosphate => Isopentenyl diphosphate. 1-Hydroxy-2-methyl-2-butenyl 4-diphosphate + 2 Reduced ferredoxin + 2 H+ <=> Isopentenyl diphosphate + 2 Oxidized ferredoxin + H2O (R05884, EC 1.17.7.4). Catalysed by 4-hydroxy-3-methylbut-2-en-1-yl diphosphate reductase: ETW23_18135.
(8) Isopentenyl diphosphate <=> Dimethylallyl diphosphate (R01123, EC 5.3.3.2). Catalysed by isopentenyl-diphosphate Delta-isomerase: ETW23_21325.

Further reactions:
- Acetyl-CoA <=> Acetoacetyl-CoA. 2 Acetyl-CoA <=> CoA + Acetoacetyl-CoA (R00238, EC 2.3.1.9). Catalysed by acetyl-CoA C-acetyltransferase: ETW23_19315, ETW23_21095, ETW23_08120, ETW23_15100, ETW23_16220.
- 1-Hydroxy-2-methyl-2-butenyl 4-diphosphate => Dimethylallyl diphosphate. Dimethylallyl diphosphate + 2 Oxidized ferredoxin + H2O <=> 1-Hydroxy-2-methyl-2-butenyl 4-diphosphate + 2 Reduced ferredoxin + 2 H+ (R08210, EC 1.17.7.4). Catalysed by 4-hydroxy-3-methylbut-2-en-1-yl diphosphate reductase: ETW23_18135.
- trans,trans-Farnesyl diphosphate => di-trans,poly-cis-Undecaprenyl diphosphate. trans,trans-Farnesyl diphosphate + 8 Isopentenyl diphosphate <=> di-trans,poly-cis-Undecaprenyl diphosphate + 8 Diphosphate (R06447, EC 2.5.1.31). Catalysed by undecaprenyl diphosphate synthase: ETW23_08745.
- trans,trans-Farnesyl diphosphate => all-trans-Octaprenyl diphosphate. trans,trans-Farnesyl diphosphate + 5 Isopentenyl diphosphate <=> all-trans-Octaprenyl diphosphate + 5 Diphosphate (R09248, EC 2.5.1.90). Catalysed by octaprenyl-diphosphate synthase: ETW23_16255.

Modules complete in this genome:
- C10-C20 isoprenoid biosynthesis, bacteria (M00364)
